NAD(P)/NADPH interconversion in an organism or community that the file does not name
Subsystem of AOryzifermentans (Anna-cell/mimeco), a genome-scale metabolic model of an organism or community that the file does not name. It holds 10 reactions and 8 genes.

1. ATP:NAD+ 2'-phosphotransferase (rxn00077_c0), EC 2.7.1.23
   ATP + NAD → H+ + ADP + NADP  (cytosol)
   Genes: WP_089179377.1

2. ATP:NADH 2'-phosphotransferase (rxn00078_c0), EC 2.7.1.86, 2.7.1.96
   ATP + NADH → H+ + ADP + NADPH  (cytosol)

3. quinone reductase (rxn05747_c0), EC 1.6.5.2
   H+ + NADH + Menaquinone 7 → NAD + mql7  (cytosol)
   Genes: WP_035352921.1

4. NADH:ubiquinone oxidoreductase (rxn06108_c0), EC 1.6.5.9
   H+ + NADH + Q → NAD + QH2  (cytosol)
   Genes: WP_006116565.1 and WP_050793140.1 and WP_089178736.1 and WP_089179221.1 and WP_089179223.1 and WP_089179224.1

5. quinone reductase (rxn08976_c0), EC 1.6.5.2
   H+ + NADH + 2-Demethylmenaquinone 8 → NAD + 2-Demethylmenaquinol 8  (cytosol)
   Genes: WP_035352921.1

6. NAD kinase (GTP) (rxn10056_c0), EC 2.7.1.23
   NAD + GTP → H+ + NADP + GDP  (cytosol)
   Genes: WP_089179377.1

7. NAD kinase (dATP) (rxn10057_c0), EC 2.7.1.23
   NAD + dATP → H+ + NADP + dADP  (cytosol)
   Genes: WP_089179377.1

8. NAD kinase (dGTP) (rxn10058_c0), EC 2.7.1.23
   NAD + dGTP → H+ + NADP + dGDP  (cytosol)
   Genes: WP_089179377.1

9. NAD kinase (dCTP) (rxn10059_c0), EC 2.7.1.23
   NAD + dCTP → H+ + NADP + dCDP  (cytosol)
   Genes: WP_089179377.1

10. NAD kinase (dTTP) (rxn10060_c0), EC 2.7.1.23
   NAD + TTP → H+ + NADP + dTDP  (cytosol)
   Genes: WP_089179377.1